# De Novo Triacylglycerol Biosynthesis TG(24:1(15Z)/18:1(11Z)/20:3(8Z,11Z,14Z)) (SMP0037080, PW037983)

Organism: Homo sapiens
Category: Metabolite Pathway / Metabolic

## Summary
A triglyceride (TG, triacylglycerol, TAG, or triacylglyceride) is an ester derived from glycerol and three fatty acids. Triglycerides are the main constituents of body fat in humans and other animals, as well as vegetable fat. They are also present in the blood to enable the bidirectional transference of adipose fat and blood glucose from the liver, and are a major component of human skin oils. (Wikipedia) De novo biosynthesis of triglycerides is also known as the phosphatidic acid pathway, and it is mainly associated with the liver and adipose tissue. All membrane-localized enzymes are coloured dark green in the image. First, dihydroxyacetone phosphate (or glycerone phosphate) from glycolysis is used by the cytosolic enzyme glycerol-3-phosphate dehydrogenase [NAD(+)] to synthesize sn-glycerol 3-phosphate. Second, the mitochondrial outer membrane enzyme glycerol-3-phosphate acyltransferase esterifies an acyl-group to the sn-1 position of sn-glycerol 3-phosphate to form 1-acyl-sn-glycerol 3-phosphate (lysophosphatidic acid or LPA). The next three steps are localized to the endoplasmic reticulum membrane. The enzyme 1-acyl-sn-glycerol-3-phosphate acyltransferase converts LPA into phosphatidic acid (1,2-diacyl-sn-glycerol 3-phosphate) by esterifying an acyl-group to the sn-2 position of the glycerol backbone. Next, magnesium-dependent phosphatidate phosphatase catalyzes the conversion of phosphatidic acid into diacylglycerol. Last, the enzyme diacylglycerol O-acyltransferase synthesizes triacylglycerol from diacylglycerol and a fatty acyl-CoA.

## Reactions
1. NADH + Dihydroxyacetone phosphate + Hydrogen Ion => NAD + Glycerol 3-phosphate; catalyst: Glycerol-3-phosphate dehydrogenase [NAD(+)], cytoplasmic (GPD1)
2. Nervonoyl-CoA + Glycerol 3-phosphate => Coenzyme A + LPA(24:1(15Z)/0:0); catalyst: Glycerol-3-phosphate acyltransferase 1, mitochondrial (GPAM)
3. LPA(24:1(15Z)/0:0) + cis-Vaccenoyl-CoA => Coenzyme A + PA(24:1(15Z)/18:1(11Z)); catalyst: 1-acyl-sn-glycerol-3-phosphate acyltransferase alpha (AGPAT1)
4. Water + PA(24:1(15Z)/18:1(11Z)) => Phosphate + DG(24:1(15Z)/18:1(11Z)/0:0); catalyst: Phosphatidate phosphatase LPIN1 (LPIN1)
5. Dihomo-gamma-Linolenoyl-CoA + DG(24:1(15Z)/18:1(11Z)/0:0) => Coenzyme A + TG(24:1(15Z)/18:1(11Z)/20:3(8Z,11Z,14Z)); catalyst: Diacylglycerol O-acyltransferase 1 (DGAT1)

## Linked pathways
Glycolysis via Dihydroxyacetone phosphate

## Proteins
Glycerol-3-phosphate acyltransferase 1, mitochondrial (GPAM, Q9HCL2); Glycerol-3-phosphate dehydrogenase [NAD(+)], cytoplasmic (GPD1, P21695); 1-acyl-sn-glycerol-3-phosphate acyltransferase alpha (AGPAT1, Q99943); Diacylglycerol O-acyltransferase 1 (DGAT1, O75907); Phosphatidate phosphatase LPIN1 (LPIN1, Q14693)

## Metabolites
Coenzyme A; DG(24:1(15Z)/18:1(11Z)/0:0); Dihomo-gamma-Linolenoyl-CoA; Dihydroxyacetone phosphate; Glycerol 3-phosphate; Hydrogen Ion; LPA(24:1(15Z)/0:0); NAD; NADH; Nervonoyl-CoA; PA(24:1(15Z)/18:1(11Z)); Phosphate; TG(24:1(15Z)/18:1(11Z)/20:3(8Z,11Z,14Z)); Water; cis-Vaccenoyl-CoA

## References
PMID 18238778, PMID 21873652, PMID 16214399, PMID 8944226, PMID 24549054, PMID 7772607, PMID 14702039, PMID 17974005